. (ModelSEED/MicrobiomeNotebooks), a genome-scale metabolic model of an organism or community that the file does not name: subsystems with one or two reactions
The model file names no subsystems; reactions are grouped by the subsystem or pathway that their identifiers have in BiGG, VMH, KEGG or MetaCyc, so a group may be only a fragment of its pathway.

methylglyoxal degradation VI
- NAD + (R)-1,2-Propanediol ⇌ NADH + H+ + D-Lactaldehyde in the cytosol. (R)-Propane-1,2-diol:NAD+ oxidoreductase (EC 1.1.1.77), encoded by OHCFJE_05775.

S-adenosyl-L-methionine cycle I
- S-Ribosylhomocysteine → Homocysteine + 4-5-dihydroxy-2-3-pentanedione in the cytosol. S-ribosylhomocysteine lyase (EC 4.4.1.21), encoded by OHCFJE_07455.

superpathway of (Kdo)2-lipid A biosynthesis
- D-Arabinose5-phosphate ⇌ D-Ribulose5-phosphate in the cytosol. D-arabinose-5-phosphate aldose-ketose-isomerase (EC 5.3.1.13), encoded by OHCFJE_05685.

D-arabinose degradation II
- D-Arabinose ⇌ D-Ribulose in the cytosol. D-arabinose aldose-ketose-isomerase (EC 5.3.1.3), encoded by OHCFJE_04880.

Taurine and hypotaurine metabolism
- ATP + Acetate ⇌ ADP + Acetylphosphate in the cytosol. ATP:acetate phosphotransferase (EC 2.7.2.1, 2.7.2.15), encoded by OHCFJE_09570.
- Phosphate + Acetyl-CoA ⇌ CoA + Acetylphosphate in the cytosol. acetyl-CoA:phosphate acetyltransferase (EC 2.3.1.8), encoded by OHCFJE_09575.

2-deoxy-D-glucose 6-phosphate degradation
- NAD + 2-Deoxy-D-gluconate ⇌ NADH + H+ + 3-Dehydro-2-deoxy-D-gluconate in the cytosol. 2-deoxy-D-gluconate 3-dehydrogenase (EC 1.1.1.125), encoded by OHCFJE_06680.

Inositol phosphate metabolism
- H2O + Inositol 1-phosphate → Phosphate + L-Inositol in the cytosol. 1D-myo-Inositol 1-phosphate phosphohydrolase (EC 3.1.3.25), encoded by OHCFJE_18000.
- H2O + Inositol 4-phosphate → Phosphate + L-Inositol in the cytosol. 1D-myo-Inositol 4-phosphate phosphohydrolase (EC 3.1.3.25), encoded by OHCFJE_18000.

poly(ribitol phosphate) wall teichoic acid biosynthesis I (B. subtilis)
- UDP-N-acetyl-D-mannosamine + Undecaprenyl diphospho N-acetyl-glucosamine ⇌ UDP + N-Acetyl-beta-D-mannosaminyl-1,4-N-acetyl-D- glucosaminyldiphosphoundecaprenol in the cytosol. UDP-N-acetyl-D-mannosamine:N-acetyl-beta-D-glucosaminyldiphosphoundecaprenol beta-1,4-N-acetylmannosaminyltransferase (EC 2.4.1.187), encoded by OHCFJE_12310 or OHCFJE_17480 or OHCFJE_18665 or OHCFJE_20960.

Steroid hormone biosynthesis
- H2O + Estrone 3-sulfate ⇌ Sulfate + H+ + Estrone in the cytosol. Estrone 3-sulfate sulfohydrolase (EC 3.1.6.1, 3.1.6.2), encoded by OHCFJE_01620 or OHCFJE_03240 or OHCFJE_03245 or OHCFJE_06310 or OHCFJE_06315 or OHCFJE_07295 or OHCFJE_16255 or OHCFJE_19295 or OHCFJE_20015.

L-lysine biosynthesis I
- Pyruvate + L-Aspartate4-semialdehyde → 2 H2O + H+ + Dihydrodipicolinate in the cytosol. L-Aspartate-4-semialdehyde hydro-lyase (adding pyruvate and cyclizing) (EC 4.2.1.52), encoded by OHCFJE_17895.

Carbon fixation in photosynthetic organisms
- Sedoheptulose 1,7-bisphosphate ⇌ Glycerone-phosphate + D-Erythrose4-phosphate in the cytosol. Sedoheptulose 1,7-bisphosphate D-glyceraldehyde-3-phosphate-lyase (EC 4.1.2.-, 4.1.2.13), encoded by OHCFJE_03655 or OHCFJE_02550.
- D-fructose-6-phosphate + Glyceraldehyde3-phosphate ⇌ D-Xylulose5-phosphate + D-Erythrose4-phosphate in the cytosol. D-Fructose 6-phosphate:D-glyceraldehyde-3-phosphate glycolaldehyde transferase (EC 2.2.1.1), encoded by OHCFJE_12540 or OHCFJE_10310 or OHCFJE_10305.

Aminobenzoate degradation
- H2O + Benzamide → NH3 + Benzoate in the cytosol. Acylamide aminohydrolase (EC 3.5.1.4), encoded by OHCFJE_12330 or OHCFJE_17375.
- H2O + 4-Nitrophenyl phosphate → Phosphate + PNP in the cytosol. 4-Nitrophenyl phosphate phosphohydrolase (EC 3.1.3.1, 3.1.3.2, 3.1.3.41), encoded by OHCFJE_04100 or OHCFJE_08710 or OHCFJE_10300 or OHCFJE_13715.

1,3-propanediol biosynthesis (engineered)
- D-Glucose [extracellular] + H+ [extracellular] → D-Glucose [cytosol] + H+ [cytosol]. D-glucose transport in via proton symport, encoded by OHCFJE_13910.

Lipoic acid metabolism
- ATP + Lipoate → PPi + Lipoyl-AMP in the cytosol. ATP:lipoate adenylyltransferase (EC 2.7.7.63), encoded by OHCFJE_11315.
- ATP + (R)-Lipoic acid → PPi + Lipoyl-AMP in the cytosol. ATP:lipoate adenylyltransferase (EC 2.7.7.63), encoded by OHCFJE_11315.

superoxide radicals degradation
- O2 + H2O2 → 2 H+ + 2 O2- in the cytosol. Superoxide:superoxide oxidoreductase (EC 1.15.1.1), encoded by OHCFJE_18985.

rubber biosynthesis
- Isopentenyldiphosphate + Farnesyldiphosphate → PPi + H+ + trans,trans,cis-Geranylgeranyl diphosphate in the cytosol. Farnesyl diphosphate:Isopentenyl diphosphate farnesyl cistransferase (EC 2.5.1.-), encoded by OHCFJE_07610.

Sulfur metabolism
- H2O + 3-phosphoadenylylsulfate → Phosphate + APS in the cytosol. 3'-Phospho-5'-adenylyl sulfate 3'-phosphohydrolase (EC 3.1.3.7), encoded by OHCFJE_10030.
- 3-phosphoadenylylsulfate + trdrd → Adenosine 3-5-bisphosphate + H+ + Sulfite + trdox in the cytosol. adenosine 3',5'-bisphosphate,sulfite:oxidized-thioredoxin oxidoreductase (3'-phosphoadenosine-5'-phosphosulfate -forming) (EC 1.8.4.8), encoded by OHCFJE_02590 or OHCFJE_04335 or OHCFJE_05150 or OHCFJE_10070 or OHCFJE_12795 or OHCFJE_12800 or OHCFJE_14740 or OHCFJE_17355.

heterolactic fermentation
- NAD + 6-Phospho-D-gluconate → NADH + CO2 + D-Ribulose5-phosphate in the cytosol. rxn11040 (EC 1.1.1.343, 1.1.1.44), encoded by OHCFJE_15655.

Tyrosine metabolism
- H+ + Fumarate + Acetoacetate ⇌ H2O + Fumarylacetoacetate in the cytosol. 4-fumarylacetoacetate fumarylhydrolase (EC 3.7.1.2), encoded by OHCFJE_03825.
- H+ + L-Tyrosine → Tyramine + CO2 in the cytosol. L-tyrosine carboxy-lyase (tyramine-forming) (EC 4.1.1.25, 4.1.1.28), no gene assigned.

D-Alanine metabolism
- L-Alanine ⇌ D-Alanine in the cytosol. alanine racemase (EC 5.1.1.1), encoded by OHCFJE_03310 or OHCFJE_09010.
- ATP + 2 D-Alanine → ADP + Phosphate + H+ + Ala-Ala in the cytosol. D-AlanineD-Alanine ligase (ADP-forming) (EC 6.3.2.4), encoded by OHCFJE_09405.

superpathway of methylglyoxal degradation
- D-Lactate + Ubiquinone-8 → Pyruvate + Ubiquinol-8 in the cytosol. D-lactate dehydrogenase (EC 1.1.-.-, 1.1.2.4, 1.1.5.-), encoded by OHCFJE_13380.

aerobic respiration I (cytochrome c)
- NADH + H+ + Ubiquinone-8 → NAD + Ubiquinol-8 in the cytosol. dihydronicotinamide adenine dinucleotide-coenzyme Q reductase (EC 1.6.5.2, 1.6.5.3, 1.6.5.9), encoded by OHCFJE_13145 or OHCFJE_16485.
- Succinate + Ubiquinone-8 → Fumarate + Ubiquinol-8 in the cytosol. fumarate reductase complex (i.e. FRD, involved in anaerobic respiration, repressed in aerobic respiration) (EC 1.3.5.1, 1.3.99.1), encoded by OHCFJE_05855 and OHCFJE_05850 and OHCFJE_05845 and OHCFJE_05845 and OHCFJE_05850.

vancomycin resistance I
- H2O + Ala-Ala ⇌ 2 D-Alanine in the cytosol. D-Ala-D-Ala dipeptidase (EC 3.4.13.22, 3.4.17.14), encoded by OHCFJE_05140.

acetoin degradation
- NAD + CoA + ACTN ⇌ NADH + Acetyl-CoA + H+ + Acetaldehyde in the cytosol. acetyl-CoA:acetoin O-acetyltransferase (EC 2.3.1.190), encoded by OHCFJE_11325 and OHCFJE_11325.

ophiobolin F biosynthesis
- Isopentenyldiphosphate + Geranylgeranyl diphosphate → PPi + H+ + pendp in the cytosol. geranylgeranyl-diphosphate:isopentenyl-diphosphate transtransferase (EC 2.5.1.81), encoded by OHCFJE_06015.

enterobacterial common antigen biosynthesis
- UDP-N-acetylglucosamine + Undecaprenylphosphate ⇌ UMP + Undecaprenyl diphospho N-acetyl-glucosamine in the cytosol. UDP-N-acetyl-D-glucosamine:undecaprenyl-phosphate N-acetyl-D-glucosamine phosphotransferase (EC 2.7.8.33), encoded by OHCFJE_23075.

Carotenoid biosynthesis
- 7,9,7',9'-Tetra-cis-lycopene ⇌ Lycopene in the cytosol. 7,9,7',9'-tetracis-lycopene cis-trans-isomerase (EC 5.2.1.-, 5.2.1.13), encoded by OHCFJE_07130.

long-chain fatty acid activation
- ATP + CoA + ocdca → PPi + AMP + H+ + strcoa in the cytosol. acyl-coenzyme A ligase (EC 6.2.1.3), encoded by OHCFJE_00045 or OHCFJE_04145 or OHCFJE_12205 or OHCFJE_15180 or OHCFJE_16480 or OHCFJE_20705 or OHCFJE_21565.
- ATP + CoA + Myristic acid → PPi + AMP + H+ + Myristoyl-CoA in the cytosol. acyl-coenzyme A ligase (EC 6.2.1.3), encoded by OHCFJE_00045 or OHCFJE_04145 or OHCFJE_12205 or OHCFJE_15180 or OHCFJE_16480 or OHCFJE_20705 or OHCFJE_21565.

Carbon fixation pathways in prokaryotes
- FAD + Succinate + H+ → Fumarate + FADH2 in the cytosol. Succinate:(acceptor) oxidoreductase (EC 1.3.99.1), encoded by OHCFJE_05850 and OHCFJE_05845.

Styrene degradation
- H2O + Acrylamide → NH3 + Acrylate in the cytosol. AMID5 (EC 3.5.1.4), encoded by OHCFJE_12330 or OHCFJE_17375.

trehalose biosynthesis I
- UDP-glucose + D-glucose-6-phosphate ⇌ UDP + Trehalose 6-phosphate in the cytosol. UDPglucose:D-glucose-6-phosphate 1-alpha-D-glucosyltransferase (EC 2.4.1.15), encoded by OHCFJE_17655.

superpathway of histidine, purine, and pyrimidine biosynthesis
- S-Dihydroorotate + Ubiquinone-8 → Orotate + Ubiquinol-8 in the cytosol. (S)-dihydroorotate:quinone oxidoreductase (EC 1.3.3.1, 1.3.5.2), encoded by OHCFJE_17915.

9-decynoate biosynthesis
- ATP + Decanoate + ACP → PPi + AMP + H+ + Decanoyl-ACP in the cytosol. acyl-[acyl-carrier-protein] synthetase  (n-C10:0) (EC 6.2.1.20), encoded by OHCFJE_07030 or OHCFJE_07200 or OHCFJE_07230 or OHCFJE_21570.

sedoheptulose bisphosphate bypass
- ATP + Sedoheptulose7-phosphate → ADP + H+ + Sedoheptulose 1,7-bisphosphate in the cytosol. ATP:Sedoheptulose 7-phosphate 1-phosphotransferase (EC 2.7.1.11), encoded by OHCFJE_02125 or OHCFJE_02295 or OHCFJE_07085.

superpathway of purine nucleotides de novo biosynthesis II
- ATP + Formate + GAR → ADP + Phosphate + H+ + N-Formyl-GAR in the cytosol. glycinamide ribonucleotide transformylase (EC 2.1.2.-), encoded by OHCFJE_15490.

pentose phosphate pathway (oxidative branch) I
- NADP + D-glucose-6-phosphate → NADPH + H+ + 6-phospho-D-glucono-1-5-lactone in the cytosol. D-glucose-6-phosphate:NADP+ 1-oxidoreductase (EC 1.1.1.363, 1.1.1.49), encoded by OHCFJE_15660.

Sphingolipid metabolism
- L-Serine + H+ + Palmitoyl-CoA → CoA + CO2 + 3-Dehydrosphinganine in the cytosol. Palmitoyl-CoA:L-serine C-palmitoyltransferase (decarboxylating) (EC 2.3.1.50), encoded by OHCFJE_17125.

lactate biosynthesis (archaea)
- Glyceraldehyde3-phosphate → Phosphate + enolaldehyde in the cytosol. RXN-8075, encoded by OHCFJE_09850.

thiazole biosynthesis II (aerobic bacteria)
- 1-deoxy-D-xylulose5-phosphate + Iminoglycine + C-terminal Gly-NH-CH(2)-C(O)SH residue → 2 H2O + H+ + (2R,5Z)-4-methyl-5-[2-(phosphonatooxy)ethylidene]-2,5-dihydro-1,3-thiazole-2-carboxylate + C-terminal Gly-Gly residue in the cytosol. thiazole synthase (EC 2.8.1.10), encoded by OHCFJE_19000.
- ATP + C-terminal Gly-Gly residue → PPi + Adenylated-ThiS-Proteins in the cytosol. ATP:[ThiS] adenylyltransferase (EC 2.7.7.73, 2.7.7.M15), encoded by OHCFJE_19025.

pyruvate fermentation to acetate and lactate I
- NAD + CoA + Pyruvate → NADH + CO2 + Acetyl-CoA in the cytosol. pyruvate:NAD+ 2-oxidoreductase (CoA-acetylating) (EC 1.2.1.-, 1.2.1.M10, 1.2.4.1), encoded by OHCFJE_06665.

superpathway of branched chain amino acid biosynthesis
- NADP + (2R)-2,3-dihydroxy-3-methylbutanoate ⇌ NADPH + H+ + (2S)-2-hydroxy-2-methyl-3-oxobutanoate in the cytosol. (R)-2,3-Dihydroxy-3-methylbutanoate:NADP+ oxidoreductase (isomerizing) (EC 1.1.1.86), encoded by OHCFJE_01980 or OHCFJE_13655.

ATP biosynthesis
- ADP [cytosol] + Phosphate [cytosol] + 4 H+ [extracellular] ⇌ H2O [cytosol] + ATP [cytosol] + 3 H+ [cytosol]. F(1)-ATPase (EC 3.6.3.14, 7.1.2.2), encoded by OHCFJE_19130 or OHCFJE_19105 or OHCFJE_19110 or OHCFJE_19135 or OHCFJE_19125 or OHCFJE_19120 or OHCFJE_19115.

superpathway of fucose and rhamnose degradation
- alpha-L-Rhamnose ⇌ beta-L-Rhamnose in the cytosol. RXN0-5306 (EC 5.1.3.-, 5.1.3.32), encoded by OHCFJE_01535 or OHCFJE_01780 or OHCFJE_01890.
- 6-deoxy-alpha-L-galactopyranose ⇌ 6-deoxy-beta-L-galactopyranose in the cytosol. RXN0-5298 (EC 5.1.3.-, 5.1.3.29), encoded by OHCFJE_01780 or OHCFJE_01890.

thiamine diphosphate biosynthesis I (E. coli)
- 2 H+ + 4-Amino-2-methyl-5-diphosphomethylpyrimidine + (2R,5Z)-4-methyl-5-[2-(phosphonatooxy)ethylidene]-2,5-dihydro-1,3-thiazole-2-carboxylate → CO2 + PPi + Thiamine phosphate in the cytosol. thiamin phosphate synthase (EC 2.5.1.3), encoded by OHCFJE_18995.

biotin biosynthesis II
- L-Lysine + 8-Amino-7-oxononanoate ⇌ 7-8-Diaminononanoate + Allysine in the cytosol. L-lysine:8-amino-7-oxononanoate aminotransferase (EC 2.6.1.105), encoded by OHCFJE_15550.

thiazole biosynthesis I (facultative anaerobic bacteria)
- NADPH + S-Adenosyl-L-methionine + L-Tyrosine → NADP + L-Methionine + p-Cresol + 5'-Deoxyadenosine + Iminoglycine in the cytosol. [c0] (EC 4.1.99.19), encoded by OHCFJE_19020.

methylerythritol phosphate pathway I
- H2O + 1-Hydroxy-2-methyl-2-butenyl 4-diphosphate + Oxidized-flavodoxins ⇌ 2 H+ + 2-C-methyl-D-erythritol2-4-cyclodiphosphate + Reduced-flavodoxins in the cytosol. [c0] (EC 1.17.7.3), encoded by OHCFJE_04600.

lipoate biosynthesis and incorporation III (Bacillus)
- Octanoyl-ACP + Gcv-H ⇌ H+ + ACP + N(6)-octanoyl-L-lysine residue in the cytosol. octanoyl:GcvH transferase (EC 2.3.1.181), encoded by OHCFJE_16475.

mycobacterial sulfolipid biosynthesis
- 3-phosphoadenylylsulfate + TRHL → Adenosine 3-5-bisphosphate + H+ + 2-O-sulfo-alpha,alpha-trehalose in the cytosol. [c0] (EC 2.8.2.37), encoded by OHCFJE_10055.

Entner-Doudoroff pathway III (semi-phosphorylative)
- H2O + NAD + Glyceraldehyde3-phosphate → NADH + 2 H+ + 3-Phosphoglycerate in the cytosol. RXN-3443 (EC 1.2.1.3), encoded by OHCFJE_03085.

thioredoxin pathway
- NADP + Red-Thioredoxin ⇌ NADPH + H+ + Ox-Thioredoxin in the cytosol. NADPH-thioredoxin reductase (EC 1.8.1.9), encoded by OHCFJE_19490.

glycogen degradation I
- Phosphate + Maltotetraose ⇌ Glucose-1-phosphate + Amylotriose in the cytosol. maltodextrin phosphorylase (EC 2.4.1.1), encoded by OHCFJE_19095.

thiazole component of thiamine diphosphate biosynthesis I
- L-Cysteine + Sulfur-Carrier-Proteins-ThiI → L-Alanine + C15812 in the cytosol. cysteine:[ThiI sulfur-carrier protein]-L-cysteine sulfurtransferase desulfurase, encoded by OHCFJE_04930.

tetrahydromethanopterin biosynthesis
- 4-(beta-D-ribofuranosyl)-N-succinylaminobenzene 5'-phosphate ⇌ Fumarate + (1S)-1-(4-aminophenyl)-1,4-anhydro-5-O-phosphonato-D-ribitol in the cytosol. [c0] (EC 4.3.2.-), encoded by OHCFJE_03885.

phosphopantothenate biosynthesis III (archaebacteria)
- H2O + 3-Methyl-2-oxobutanoate + 5,10-Methylenetetrahydromethanopterin ⇌ 2-Dehydropantoate + H4MPT in the cytosol. [c0] (EC 2.1.2.11), encoded by OHCFJE_15325.

aminopropanol phosphate biosynthesis II
- H+ + L-2-Amino-acetoacetate → CO2 + Aminoacetone in the cytosol. L-2-amino-3-oxobutanoate decarboxylation (spontaneous), no gene assigned.

L-lysine degradation VII
- H2O2 + 2-Oxo-6-aminocaproate → H2O + CO2 + 5-Aminopentanoate in the cytosol. RXN-8243, no gene assigned.

coenzyme M biosynthesis I
- Sulfoacetaldehyde + L-Cysteine → 2-(sulfomethyl)thiazolidine-4-carboxylic acid + H2O in the cytosol. sulfomethyl thiazolidine synthase, no gene assigned.
- sulfoethylcysteine + H2O → NH3 + Pyruvate + CoM in the cytosol. coenzyme M synthase, no gene assigned.

archaetidylinositol biosynthesis
- Inositol 3-phosphate + 5'-O-[({[(2S)-2,3-bis{[(3R,7R,11R)-3,7,11,15-tetramethylhexadecyl]oxy}propoxy]phosphinato}oxy)phosphinato]cytidine → CMP + H+ + (2S)-2,3-bis{[(3R,7R,11R)-3,7,11,15-tetramethylhexadecyl]oxy}propyl (1S,2R,3S,4S,5R,6R)-2,3,4,6-tetrahydroxy-5-(phosphonatooxy)cyclohexyl phosphate in the cytosol. rxn44994_c0 (EC 2.7.8.39), no gene assigned.
- H2O + (2S)-2,3-bis{[(3R,7R,11R)-3,7,11,15-tetramethylhexadecyl]oxy}propyl (1S,2R,3S,4S,5R,6R)-2,3,4,6-tetrahydroxy-5-(phosphonatooxy)cyclohexyl phosphate → Phosphate + 2,3-O-diphytanyl-sn-glycero-1-phospho-myo-inositol in the cytosol. rxn47256_c0, no gene assigned.